Path2Models BMID000000142046: Butanoate metabolism
Organism: Desulfosporosinus orientis (strain ATCC 19365 / DSM 765 / NCIMB 8382 / VKM B-1628)
27 reactions and 111 genes.
The model assigns no subsystems; reactions are grouped by the KEGG pathway of their KEGG reaction, so a group may be only a fragment of its pathway. Arrows are two-way because the pipeline did not curate directions.

reaction | equation | compartment | EC | gene rule | PMID
MNXR2899_i: (S)-3-Hydroxybutanoyl-CoA:NAD+ oxidoreductase | H(+) + NADH(2-) + acetoacetyl-CoA(4-) <-> (S)-3-hydroxybutanoyl-CoA(4-) + NAD(+) | intracellular | 1.1.1.157, 1.1.1.211, 1.1.1.35 | Desor_1504 or Desor_0835 or Desor_0842 or Desor_0843 or Desor_0849 or Desor_1181 or Desor_1209 or Desor_1756 or Desor_2354 or Desor_2540 or Desor_2960 or Desor_2978 or Desor_3916 | -
MNXR1863_i: (S)-3-Hydroxybutanoyl-CoA hydro-lyase | H2O + crotonoyl-CoA(4-) <-> (S)-3-hydroxybutanoyl-CoA(4-) | intracellular | 4.2.1.-, 4.2.1.116, 4.2.1.17, 4.2.1.55 | Desor_2958 or Desor_0840 or Desor_2979 or Desor_3915 or MetaCyc_GHQZ_753_MONOMER or MetaCyc_GHQZ_837_MONOMER or MetaCyc_GHQZ_844_MONOMER or MetaCyc_GHQZ_863_MONOMER or MetaCyc_GHQZ_1167_MONOMER or MetaCyc_GHQZ_1202_MONOMER or MetaCyc_GHQZ_1220_MONOMER or MetaCyc_GHQZ_1406_MONOMER or MetaCyc_GHQZ_1765_MONOMER or MetaCyc_GHQZ_2048_MONOMER or MetaCyc_GHQZ_2524_MONOMER or MetaCyc_GHQZ_2953_MONOMER or MetaCyc_GHQZ_2969_MONOMER or MetaCyc_GHQZ_2974_MONOMER or MetaCyc_GHQZ_2983_MONOMER or MetaCyc_GHQZ_2986_MONOMER or MetaCyc_GHQZ_3059_MONOMER or MetaCyc_GHQZ_3908_MONOMER or MetaCyc_GHQZ_4195_MONOMER | -
MNXR5688_i: (S)-3-Hydroxybutanoyl-CoA:NADP+ oxidoreductase | H(+) + acetoacetyl-CoA(4-) + NADPH <-> (S)-3-hydroxybutanoyl-CoA(4-) + NADP(+) | intracellular | 1.1.1.157, 1.1.1.35 | Desor_0835 or Desor_0842 or Desor_0843 or Desor_0849 or Desor_1181 or Desor_1209 or Desor_1756 or Desor_2354 or Desor_2540 or Desor_2960 or Desor_2978 or Desor_3916 or Desor_1504 | -
MNXR4910_i: Succinate-semialdehyde:NADP+ oxidoreductase | 2 H(+) + succinate(2-) + NADPH <-> 4-oxobutanoate + H2O + NADP(+) | intracellular | 1.2.1.16, 1.2.1.79 | MetaCyc_GHQZ_2965_MONOMER | -
MNXR5472_i: R03545 | H(+) + butanal + NADPH <-> butan-1-ol + NADP(+) | intracellular | 1.1.1.- | - | -
MNXR15352_i: R03544 | H(+) + NADH(2-) + butanal <-> butan-1-ol + NAD(+) | intracellular | 1.1.1.- | - | -
MNXR5687_i: butanal:NAD+ oxidoreductase (CoA-acylating) | H(+) + NADH(2-) + butanoyl-CoA <-> butanal + CoA + NAD(+) | intracellular | 1.2.1.10, 1.2.1.57 | Desor_0612 | -
MNXR6304_i: butanal:NADP+ oxidoreductase (CoA-acylating) | H(+) + butanoyl-CoA + NADPH <-> butanal + CoA + NADP(+) | intracellular | 1.2.1.10, 1.2.1.57 | MetaCyc_GHQZ_1908_MONOMER | -
MNXR4909_i: Succinate-semialdehyde:NAD+ oxidoreductase | 2 H(+) + NADH(2-) + succinate(2-) <-> 4-oxobutanoate + H2O + NAD(+) | intracellular | 1.2.1.16, 1.2.1.24 | MetaCyc_GHQZ_1129_MONOMER | -
MNXR30569_i: 4-aminobutanoate:2-oxoglutarate aminotransferase | 4-oxobutanoate + L-glutamate <-> 4-aminobutanoate + 2-oxoglutarate | intracellular | 2.6.1.19 | Desor_3006 or MetaCyc_GHQZ_3001_MONOMER | -
MNXR22781_i: 4-aminobutyrate transaminase (pyruvate dependent) | 4-oxobutanoate + L-alanine zwitterion <-> 4-aminobutanoate + pyruvate | intracellular | 2.6.1.-, 2.6.1.96 | Desor_3006 | -
MNXR31600_i: L-glutamate 1-carboxy-lyase (4-aminobutanoate-forming) | H(+) + L-glutamate <-> CO(2) + 4-aminobutanoate | intracellular | 4.1.1.15, 4.1.1.19 | MetaCyc_GHQZ_86_MONOMER or MetaCyc_GHQZ_4757_MONOMER | -
MNXR56605_i: pyruvate:ferredoxin 2-oxidoreductase (CoA-acetylating) | H(+) + CO(2) + reduced ferredoxin + acetyl-CoA(4-) <-> CoA + oxidized ferredoxin + pyruvate | intracellular | 1.2.7.-, 1.2.7.1 | Desor_4589 or Desor_4590 or Desor_4591 or Desor_4592 or Desor_1246 or Desor_3978 or Desor_4331 or Desor_4333 or Desor_4334 or Desor_4829 or Desor_5421 or Desor_0023 or Desor_4087 | -
MNXR392_i: pyruvate:pyruvate acetaldehydetransferase (decarboxylating) | H(+) + 2 pyruvate <-> CO(2) + 2-acetyllactate | intracellular | 2.2.1.6, 4.1.3.18 | Desor_3544 or Desor_3545 or Desor_4026 or Desor_4027 or MetaCyc_GHQZ_3539_MONOMER or MetaCyc_GHQZ_3540_MONOMER or MetaCyc_GHQZ_4017_MONOMER or MetaCyc_GHQZ_4018_MONOMER | -
MNXR8533_i: Glutaconyl-1-CoA carboxy-lyase | H(+) + trans-glutaconyl-CoA <-> CO(2) + crotonoyl-CoA(4-) | intracellular | 1.3.8.6, 4.1.1.70 | MetaCyc_GHQZ_1192_MONOMER | -
MNXR154_i: (3R)-3-Hydroxybutanoyl-CoA hydro-lyase | H2O + crotonoyl-CoA(4-) <-> (R)-3-hydroxybutanoyl-CoA(4-) | intracellular | 1.1.1.36, 4.2.1.55 | Desor_0840 or Desor_2979 or Desor_3915 | -
MNXR6253_i: Vinylacetyl-CoA delta3-delta2-isomerase | crotonoyl-CoA(4-) <-> vinylacetyl-CoA(4-) | intracellular | 5.3.3.3 | Desor_0856 or Desor_2541 or Desor_3713 | -
MNXR9004_i: 4-hydroxybutanoyl-CoA hydro-lyase | H2O + vinylacetyl-CoA(4-) <-> 4-hydroxybutyryl-CoA(4-) | intracellular | 4.2.1.120 | Desor_0856 or Desor_2541 or Desor_3713 | -
MNXR4175_i: Acetyl-CoA:formate C-acetyltransferase | CoA + pyruvate <-> acetyl-CoA(4-) + formate | intracellular | 1.97.1.4, 2.3.1.54 | Desor_3978 or Desor_5421 or Desor_1246 or Desor_4331 or Desor_4333 or Desor_4334 or Desor_4589 or Desor_4590 or Desor_4591 or Desor_4592 or Desor_4829 or MetaCyc_GHQZ_3970_MONOMER or MetaCyc_GHQZ_5411_MONOMER | -
MNXR341_i: Acetyl-CoA:acetyl-CoA C-acetyltransferase | CoA + acetoacetyl-CoA(4-) <-> 2 acetyl-CoA(4-) | intracellular | 2.3.1.16, 2.3.1.9 | Desor_0836 or Desor_0845 or Desor_0857 or Desor_1208 or Desor_2355 or Desor_2528 or Desor_2533 or Desor_2568 or Desor_2962 or Desor_2981 or Desor_3047 or Desor_3913 or Desor_4105 | -
MNXR980_i: Butanoyl-CoA:acetate CoA-transferase | acetyl-CoA(4-) + butyrate <-> butanoyl-CoA + acetate | intracellular | 2.8.3.8 | Desor_2352 or MetaCyc_GHQZ_1215_MONOMER | -
MNXR59581_i: (E)-Glutaconate CoA-transferase | H(+) + 2-hydroxyglutarate(2-) + acetyl-CoA(4-) <-> acetate + 2-Hydroxyglutaryl-CoA | intracellular | 2.8.3.12 | Desor_1184 or Desor_1185 or Desor_4102 or Desor_4103 or Desor_4217 or Desor_4218 | -
MNXR59568_i: R03937 | 4 H(+) + H2O + trans-glutaconyl-CoA <-> 3 H(+) + 2-Hydroxyglutaryl-CoA | intracellular | 4.2.1.- | MetaCyc_GHQZ_1722_MONOMER or MetaCyc_GHQZ_1723_MONOMER or MetaCyc_GHQZ_2858_MONOMER or MetaCyc_GHQZ_3087_MONOMER or MetaCyc_GHQZ_3088_MONOMER or MetaCyc_GHQZ_4341_MONOMER or MetaCyc_GHQZ_4342_MONOMER or MetaCyc_GHQZ_4917_MONOMER or MetaCyc_GHQZ_5264_MONOMER | -
MNXR2039_i: Butanoate:CoA ligase (AMP-forming) | diphosphate(3-) + AMP + butanoyl-CoA <-> CoA + ATP + butyrate | intracellular | 6.2.1.2, 6.2.1.30 | Desor_2352 | -
MNXR6040_i: ATP:butanoate 1-phosphotransferase | ATP + butyrate <-> butanoyl phosphate(2-) + ADP | intracellular | 2.7.2.7 | Desor_1592 or Desor_4406 or MetaCyc_GHQZ_1588_MONOMER or MetaCyc_GHQZ_4397_MONOMER | -
MNXR5821_i: butanoyl-CoA:phosphate butanoyltransferase | CoA + butanoyl phosphate(2-) <-> butanoyl-CoA + phosphate | intracellular | 2.3.1.19 | MetaCyc_GHQZ_1589_MONOMER | -
MNXR35686_i: Succinate:ubiquinone oxidoreductase | succinate(2-) + Ubiquinone <-> Ubiquinol + fumarate(2-) | intracellular | 1.3.5.1 | Desor_1675 or Desor_1677 or Desor_1690 or Desor_1691 or Desor_1692 | -